Pathway: Cysteine and methionine metabolism - Enterobacter sp. HK169
KEGG pathway enhk00270
Organism: Enterobacter sp. HK169 (Prokaryotes > Bacteria > Enterobacteria > Enterobacter)
Derived from the reference map by orthology, which does not show that the pathway is active here.
Only part of this genome's gene assignments is listed here.
Class: Metabolism > Amino acid metabolism

[Methionine biosynthesis, aspartate => homoserine => methionine (module M00017, complete in this genome)]
Step 1: L-Aspartate => 4-Phospho-L-aspartate. ATP + L-Aspartate <=> ADP + 4-Phospho-L-aspartate (R00480, EC 2.7.2.4). Catalysed by aspartate kinase: lysC (EnteroDNA1_03018); bifunctional aspartokinase / homoserine dehydrogenase 1: thrA (EnteroDNA1_03425).
Step 2: 4-Phospho-L-aspartate => L-Aspartate 4-semialdehyde. L-Aspartate 4-semialdehyde + Orthophosphate + NADP+ <=> 4-Phospho-L-aspartate + NADPH + H+ (R02291, EC 1.2.1.11). Catalysed by aspartate-semialdehyde dehydrogenase: asd (EnteroDNA1_02474).
Step 3: L-Aspartate 4-semialdehyde <=> L-Homoserine. L-Homoserine + NAD+ <=> L-Aspartate 4-semialdehyde + NADH + H+ (R01773, EC 1.1.1.3). Catalysed by bifunctional aspartokinase / homoserine dehydrogenase 1: thrA. Alternatively: L-Homoserine + NADP+ <=> L-Aspartate 4-semialdehyde + NADPH + H+ (R01775, EC 1.1.1.3). Catalysed by bifunctional aspartokinase / homoserine dehydrogenase 1: thrA.
Step 4: L-Homoserine <=> O-Succinyl-L-homoserine. Succinyl-CoA + L-Homoserine <=> CoA + O-Succinyl-L-homoserine (R01777, EC 2.3.1.46). Catalysed by homoserine O-succinyltransferase/O-acetyltransferase: metA (EnteroDNA1_03006).
Step 5: O-Succinyl-L-homoserine => L-Cystathionine. O-Succinyl-L-homoserine + L-Cysteine <=> L-Cystathionine + Succinate (R03260, EC 2.5.1.48). Catalysed by cystathionine gamma-synthase: metB (EnteroDNA1_02659).
Step 6: From the product of step 3: L-Homoserine => O-Phospho-L-homoserine. ATP + L-Homoserine <=> ADP + O-Phospho-L-homoserine (R01771, EC 2.7.1.39). Catalysed by homoserine kinase: thrB (EnteroDNA1_03426).
Step 7: O-Phospho-L-homoserine => L-Cystathionine. Reaction R13363.
Step 8: L-Cystathionine => L-Homocysteine. L-Cystathionine + H2O <=> L-Homocysteine + Ammonia + Pyruvate (R01286, EC 4.4.1.13). Catalysed by cysteine-S-conjugate beta-lyase: metC_2 (EnteroDNA1_02087); cysteine-S-conjugate beta-lyase: patB (EnteroDNA1_00350).
Step 9: L-Homocysteine => L-Methionine. 5-Methyltetrahydrofolate + L-Homocysteine <=> Tetrahydrofolate + L-Methionine (R00946, EC 2.1.1.13). Catalysed by 5-methyltetrahydrofolate--homocysteine methyltransferase: metH (EnteroDNA1_03011). Alternatively: 5-Methyltetrahydropteroyltri-L-glutamate + L-Homocysteine <=> Tetrahydropteroyltri-L-glutamate + L-Methionine (R04405, EC 2.1.1.14). Catalysed by 5-methyltetrahydropteroyltriglutamate--homocysteine methyltransferase: xecA1 (EnteroDNA1_00519), metE_2 (EnteroDNA1_02577).

[Methionine salvage pathway (module M00034, partly present)]
Step 1: L-Methionine => S-Adenosyl-L-methionine. Orthophosphate + Diphosphate + S-Adenosyl-L-methionine <=> ATP + L-Methionine + H2O (R00177, EC 2.5.1.6). Catalysed by S-adenosylmethionine synthetase: metK (EnteroDNA1_02032).
Step 2: S-Adenosyl-L-methionine => S-Adenosylmethioninamine. S-Adenosyl-L-methionine + H+ <=> S-Adenosylmethioninamine + CO2 (R00178, EC 4.1.1.50). Catalysed by S-adenosylmethionine decarboxylase: speD (EnteroDNA1_03523).
Step 3: S-Adenosylmethioninamine => 5'-Methylthioadenosine. Reaction R01920.
Step 4: 5'-Methylthioadenosine => 5-Methylthio-D-ribose. 5'-Methylthioadenosine + H2O <=> Adenine + 5-Methylthio-D-ribose (R01401, EC 3.2.2.9). Catalysed by adenosylhomocysteine nucleosidase: mtnN (EnteroDNA1_03554).
Step 5: 5-Methylthio-D-ribose => S-Methyl-5-thio-D-ribose 1-phosphate. ATP + 5-Methylthio-D-ribose <=> ADP + S-Methyl-5-thio-D-ribose 1-phosphate (R04143, EC 2.7.1.100). Catalysed by 5-methylthioribose kinase: mtnK (EnteroDNA1_03922).
Step 6: S-Methyl-5-thio-D-ribose 1-phosphate <=> S-Methyl-5-thio-D-ribulose 1-phosphate (R04420, EC 5.3.1.23). Catalysed by methylthioribose-1-phosphate isomerase: mtnA (EnteroDNA1_03923).
Step 7: S-Methyl-5-thio-D-ribulose 1-phosphate => 2,3-Diketo-5-methylthiopentyl-1-phosphate. S-Methyl-5-thio-D-ribulose 1-phosphate <=> 2,3-Diketo-5-methylthiopentyl-1-phosphate + H2O (R07392, EC 4.2.1.109). Catalysed by methylthioribulose-1-phosphate dehydratase: mtnB (EnteroDNA1_03927).
Step 8: 2,3-Diketo-5-methylthiopentyl-1-phosphate => 2-Hydroxy-3-keto-5-methylthiopentenyl-1-phosphate. Reaction R07393.
Step 9: 2-Hydroxy-3-keto-5-methylthiopentenyl-1-phosphate => 1,2-Dihydroxy-5-(methylthio)pent-1-en-3-one. Reaction R07394.
  Alternative to steps 8-9: 2,3-Diketo-5-methylthiopentyl-1-phosphate => 1,2-Dihydroxy-5-(methylthio)pent-1-en-3-one. 2,3-Diketo-5-methylthiopentyl-1-phosphate + H2O <=> 1,2-Dihydroxy-5-(methylthio)pent-1-en-3-one + Orthophosphate (R07395, EC 3.1.3.77). Catalysed by enolase-phosphatase E1: mtnC (EnteroDNA1_03926).
Step 10: 1,2-Dihydroxy-5-(methylthio)pent-1-en-3-one => 4-Methylthio-2-oxobutanoic acid. 1,2-Dihydroxy-5-(methylthio)pent-1-en-3-one + Oxygen <=> 4-Methylthio-2-oxobutanoic acid + Formate (R07364, EC 1.13.11.54). Catalysed by 1,2-dihydroxy-3-keto-5-methylthiopentene dioxygenase: mtnD (EnteroDNA1_03925).
Step 11: 4-Methylthio-2-oxobutanoic acid => L-Methionine. 4-Methylthio-2-oxobutanoic acid + L-Glutamate <=> L-Methionine + 2-Oxoglutarate (R07396, EC 2.6.1.57). Catalysed by aromatic-amino-acid transaminase: tyrB (EnteroDNA1_03084).

[Methionine degradation (module M00035, partly present)]
Step 1: L-Methionine => S-Adenosyl-L-methionine. Reaction R00177 (metK), as in step 1 of module M00034.
Step 2: S-Adenosyl-L-methionine => S-Adenosyl-L-homocysteine. S-Adenosyl-L-methionine + DNA cytosine <=> S-Adenosyl-L-homocysteine + 5-Methylcytosine in DNA (R04858, EC 2.1.1.37). Catalysed by DNA (cytosine-5)-methyltransferase 1: dcm (EnteroDNA1_01215).
Step 3: S-Adenosyl-L-homocysteine => L-Homocysteine. Reaction R00192.
Step 4: L-Serine + L-Homocysteine => L-Cystathionine. L-Serine + L-Homocysteine <=> L-Cystathionine + H2O (R01290, EC 4.2.1.22). Catalysed by cystathionine beta-synthase: cbs (EnteroDNA1_00291).

[Further reactions]
  S-Adenosyl-L-homocysteine => S-Ribosyl-L-homocysteine. S-Adenosyl-L-homocysteine + H2O <=> S-Ribosyl-L-homocysteine + Adenine (R00194, EC 3.2.2.9). Catalysed by adenosylhomocysteine nucleosidase: mtnN.
  L-Serine <=> O-Acetyl-L-serine. L-Serine + Acetyl-CoA <=> O-Acetyl-L-serine + CoA (R00586, EC 2.3.1.30). Catalysed by serine O-acetyltransferase: cysE_2 (EnteroDNA1_02911).
  1,2-Dihydroxy-5-(methylthio)pent-1-en-3-one => 3-(Methylthio)propanoate. 1,2-Dihydroxy-5-(methylthio)pent-1-en-3-one + Oxygen <=> 3-(Methylthio)propanoate + Formate + CO (R07363, EC 1.13.11.53). Catalysed by 1,2-dihydroxy-3-keto-5-methylthiopentene dioxygenase: mtnD.
  L-Homocysteine => L-Methionine. S-Methyl-L-methionine + L-Homocysteine <=> 2 L-Methionine (R11063, EC 2.1.1.10). Catalysed by homocysteine S-methyltransferase: mmuM (EnteroDNA1_03665).
  L-Homoserine => O-Acetyl-L-homoserine. Acetyl-CoA + L-Homoserine <=> CoA + O-Acetyl-L-homoserine (R01776, EC 2.3.1.31). Catalysed by homoserine O-succinyltransferase/O-acetyltransferase: metA.
  O-Acetyl-L-homoserine => L-Homocysteine. O-Acetyl-L-homoserine + Thiosulfate + Thioredoxin + H+ <=> L-Homocysteine + Sulfite + Thioredoxin disulfide + Acetate (R02026). Catalysed by cystathionine gamma-synthase: metB.
  O-Acetyl-L-homoserine => L-Cystathionine. O-Acetyl-L-homoserine + L-Cysteine <=> L-Cystathionine + Acetate (R03217, EC 2.5.1.48). Catalysed by cystathionine gamma-synthase: metB.
  O-Succinyl-L-homoserine => 2-Oxobutanoate. O-Succinyl-L-homoserine + H2O <=> 2-Oxobutanoate + Succinate + Ammonia (R00999, EC 2.5.1.48). Catalysed by cystathionine gamma-synthase: metB.
  2-Oxobutanoate <=> (S)-2-Aminobutanoate. (S)-2-Aminobutanoate + 2-Oxoglutarate <=> 2-Oxobutanoate + L-Glutamate (R10991, EC 2.6.1.42). Catalysed by branched-chain amino acid aminotransferase: ilvE (EnteroDNA1_02627).
  (S)-2-Aminobutanoate => gamma-L-Glutamyl-L-2-aminobutyrate. ATP + L-Glutamate + (S)-2-Aminobutanoate <=> ADP + Orthophosphate + gamma-L-Glutamyl-L-2-aminobutyrate (R10993, EC 6.3.2.2). Catalysed by glutamate---cysteine ligase: gshA (EnteroDNA1_01831).
  O-Succinyl-L-homoserine => L-Homocysteine. O-Succinyl-L-homoserine + Hydrogen sulfide <=> L-Homocysteine + Succinate (R01288, EC 2.5.1.48). Catalysed by cystathionine gamma-synthase: metB.
  L-Cysteine <=> Pyruvate. L-Cysteine + H2O <=> Hydrogen sulfide + Pyruvate + Ammonia (R00782, EC 4.4.1.13). Catalysed by cysteine-S-conjugate beta-lyase: metC_2; cysteine-S-conjugate beta-lyase: patB.
  3-Sulfino-L-alanine => 3-Sulfinylpyruvate. 3-Sulfino-L-alanine + 2-Oxoglutarate <=> 3-Sulfinylpyruvate + L-Glutamate (R02619, EC 2.6.1.1). Catalysed by aspartate aminotransferase: aspC (EnteroDNA1_04225).
  Mercaptopyruvate => Pyruvate. Mercaptopyruvate + Thioredoxin <=> Hydrogen sulfide + Pyruvate + Thioredoxin disulfide (R03105, EC 2.8.1.2). Catalysed by thiosulfate/3-mercaptopyruvate sulfurtransferase: sseA (EnteroDNA1_01654).
  L-Cysteine <=> Mercaptopyruvate. L-Cysteine + 2-Oxoglutarate <=> Mercaptopyruvate + Glutamate (R00896, EC 2.6.1.1). Catalysed by aspartate aminotransferase: aspC.
  L-Cysteate <=> 3-Sulfopyruvate. L-Cysteate + 2-Oxoglutarate <=> 3-Sulfopyruvate + L-Glutamate (R02433, EC 2.6.1.1). Catalysed by aspartate aminotransferase: aspC.
  D-Cysteine => Pyruvate. D-Cysteine + H2O <=> Hydrogen sulfide + Ammonia + Pyruvate (R01874, EC 4.4.1.15). Catalysed by D-cysteine desulfhydrase: dcyD (EnteroDNA1_01181).
  L-Cystine => Thiocysteine. L-Cystine + H2O <=> Pyruvate + Ammonia + Thiocysteine (R02408, EC 4.4.1.13). Catalysed by cysteine-S-conjugate beta-lyase: metC_2; cysteine-S-conjugate beta-lyase: patB.
  O-Phospho-L-serine <=> 3-Phosphonooxypyruvate. O-Phospho-L-serine + 2-Oxoglutarate <=> 3-Phosphonooxypyruvate + L-Glutamate (R04173, EC 2.6.1.52). Catalysed by phosphoserine aminotransferase: serC (EnteroDNA1_04205).
  O-Acetyl-L-serine => S-Sulfo-L-cysteine. O-Acetyl-L-serine + Thiosulfate <=> S-Sulfo-L-cysteine + Acetate (R03132, EC 2.5.1.144). Catalysed by S-sulfo-L-cysteine synthase (O-acetyl-L-serine-dependent): cysM (EnteroDNA1_01566).
  (2R)-3-Sulfolactate <=> 3-Sulfopyruvate. (2R)-3-Sulfolactate + NAD+ <=> 3-Sulfopyruvate + NADH + H+ (R07136, EC 1.1.1.37). Catalysed by malate dehydrogenase: mdh (EnteroDNA1_02310).

[Modules complete in this genome]
  Cysteine biosynthesis, serine => cysteine (M00021)
  Methionine biosynthesis, aspartate => homoserine => methionine (M00017)
